Glutathione metabolism in Pasteurella multocida
Subsystem of 747.973 (emmamglass/PATHGENN), a genome-scale metabolic model of Pasteurella multocida. It holds 6 reactions and 10 genes.
The model file names no subsystems; reactions are grouped by the subsystem or pathway that their identifiers have in BiGG, VMH, KEGG or MetaCyc, so a group may be only a fragment of its pathway.
Identifiers like byl:A4V09_06095 are KEGG genes, often of other species, which seem to stand in for this genome's matching genes.

1. Cytosol Aminopeptidase (rxn31689_c), EC 3.4.11.1, 3.4.11.2, 3.4.11.23
   R-S-Cysteinylglycine + H2O <=> Glycine + R-S-Alanine  (cytosol)
   Genes: pdag:4362423_01921 or pdag:4362423_01155 or pdag:4362423_00756 or byl:A4V09_06095 or tid:Thein_1728 or pdag:4362423_01209

2. L-cysteinylglycine dipeptidase (rxn32991_c), EC 3.4.11.1, 3.4.11.2, 3.4.11.23
   Cys-Gly + H2O <=> L-Cysteine + Glycine  (cytosol)
   Genes: pdag:4362423_01921 or pdag:4362423_01155 or pdag:4362423_00756 or byl:A4V09_06095 or tid:Thein_1728 or pdag:4362423_01209

3. Gamma-Glutamylcysteine Synthetase (rxn27893_c), EC 6.3.2.2
   ATP + L-Glutamate + L-Cysteine => gamma-Glutamylcysteine + ADP + Phosphate + H+  (cytosol)
   Genes: pdag:4362423_01318

4. Isocitrate Dehydrogenase (Nadp+) (rxn33806_c), EC 1.1.1.42
   NADP + Isocitrate => NADPH + CO2 + 2-Oxoglutarate  (cytosol)
   Genes: pdag:4362423_01687

5. S-adenosylmethioninamine:cadaverine 3-aminopropyltransferase (rxn12049_c), EC 2.5.1.16
   Cadaverine + S-Adenosylmethioninamine <=> Aminopropylcadaverine + H+ + 5-Methylthioadenosine  (cytosol)
   Genes: rbt:NOVO_00675

6. Glutathione Reductase (Nadph) (rxn32133_c), EC 1.6.4.2, 1.8.1.7
   Oxidized glutathione + NADPH + H+ <=> NADP + 2 GSH  (cytosol)
   Genes: pdag:4362423_02075

Genes: pdag:4362423_01921, pdag:4362423_01155, pdag:4362423_00756, byl:A4V09_06095, tid:Thein_1728, pdag:4362423_01209, pdag:4362423_01318, pdag:4362423_01687, rbt:NOVO_00675, pdag:4362423_02075